Cardiolipin Biosynthesis CL(11:0/i-15:0/21:0/a-21:0) (SMP0262391)

Organism: Mus musculus
Category: Metabolite Pathway / Metabolic

Description:
Cardiolipin (CL) is an important component of the inner mitochondrial membrane where it constitutes about 20% of the total lipid composition. It is essential for the optimal function of numerous enzymes that are involved in mitochondrial energy metabolism (Wikipedia). Cardiolipin biosynthesis occurs mainly in the mitochondria, but there also exists an alternative synthesis route for CDP-diacylglycerol that takes place in the endoplasmic reticulum. This second route may supplement this pathway. All membrane-localized enzymes are coloured dark green in the image. First, dihydroxyacetone phosphate (or glycerone phosphate) from glycolysis is used by the cytosolic enzyme glycerol-3-phosphate dehydrogenase [NAD(+)] to synthesize sn-glycerol 3-phosphate. Second, the mitochondrial outer membrane enzyme glycerol-3-phosphate acyltransferase esterifies an acyl-group to the sn-1 position of sn-glycerol 3-phosphate to form 1-acyl-sn-glycerol 3-phosphate (lysophosphatidic acid or LPA). Third, the enzyme 1-acyl-sn-glycerol-3-phosphate acyltransferase converts LPA into phosphatidic acid (PA or 1,2-diacyl-sn-glycerol 3-phosphate) by esterifying an acyl-group to the sn-2 position of the glycerol backbone. PA is then transferred to the inner mitochondrial membrane to continue cardiolipin synthesis. Fourth, magnesium-dependent phosphatidate cytidylyltransferase catalyzes the conversion of PA into CDP-diacylglycerol. Fifth, CDP-diacylglycerol--glycerol-3-phosphate 3-phosphatidyltransferase synthesizes phosphatidylglycerophosphate (PGP). Sixth, phosphatidylglycerophosphatase and protein-tyrosine phosphatase dephosphorylates PGP to form phosphatidylglycerol (PG). Last, cardiolipin synthase catalyzes the synthesis of cardiolipin by transferring a phosphatidyl group from a second CDP-diacylglycerol to PG. It requires a divalent metal cation cofactor.

References:
PMID 3027100, PMID 3755721, PMID 3015943, PMID 1721057, PMID 16682971, PMID 16141072